AGORA2 Staphylococcus epidermidis NIH05003: Fatty acid synthesis
Organism: Staphylococcus epidermidis NIH05003
120 reactions and 13 genes.

1. 2-methylpropionyl-ACPmalonyl-[acyl-carrier-protein] C-acyltransferase (decarboxylating), EC 2.3.1.41
   2-methylpropionyl-ACP,isobutyryl-ACP + H+ + Malonyl-[acyl-carrier protein] -> 4-methyl-3-oxo-pentanoyl-ACP + acyl carrier protein + CO2  (cytosol)
   Genes: HMPREF1388_RS09410 and HMPREF1388_RS09405

2. 4-methyl-3-oxo-pentanoyl-ACPNADP+ oxidoreductase, EC 1.1.1.100
   4-methyl-3-oxo-pentanoyl-ACP + H+ + NADPH <-> 4-methyl-3-hydroxy-pentanoyl-ACP + NADP+  (cytosol)
   Genes: HMPREF1388_RS11070 or HMPREF1388_RS08310

3. 3-methylbutanoyl-ACPmalonyl-[acyl-carrier-protein] C-acyltransferase (decarboxylating), EC 2.3.1.41
   3-methylbutanoyl-ACP,isovaleryl-ACP + H+ + Malonyl-[acyl-carrier protein] -> 5-methyl-3-oxo-hexanoyl-ACP + acyl carrier protein + CO2  (cytosol)
   Genes: HMPREF1388_RS09405 and HMPREF1388_RS09410

4. 5-methyl-3-oxo-hexanoyl-ACPNADP+ oxidoreductase, EC 1.1.1.100
   5-methyl-3-oxo-hexanoyl-ACP + H+ + NADPH <-> 5-methyl-3-hydroxy-hexanoyl-ACP + NADP+  (cytosol)
   Genes: HMPREF1388_RS11070 or HMPREF1388_RS08310

5. 5-methyl-3-hydroxy-hexanoyl-ACP hydro-lyase, EC 4.2.1.59
   5-methyl-3-hydroxy-hexanoyl-ACP -> 5-methyl-trans-hex-2-enoyl-ACP + H2O  (cytosol)

6. 5-methyl-trans-hex-2-enoyl-ACPNAD+ oxidoreductase (A-specific), EC 1.3.1.9
   5-methyl-trans-hex-2-enoyl-ACP + H+ + NADH -> 5-methyl-hexanoyl-ACP + NAD+  (cytosol)
   Genes: HMPREF1388_RS09265

7. 5-methyl-hexanoyl-ACPmalonyl-[acyl-carrier-protein] C-acyltransferase (decarboxylating), EC 2.3.1.41
   5-methyl-hexanoyl-ACP + H+ + Malonyl-[acyl-carrier protein] -> 7-methyl-3-oxo-octanoyl-ACP + acyl carrier protein + CO2  (cytosol)
   Genes: HMPREF1388_RS09405 and HMPREF1388_RS09410

8. 7-methyl-3-oxo-octanoyl-ACPNADP+ oxidoreductase, EC 1.1.1.100
   7-methyl-3-oxo-octanoyl-ACP + H+ + NADPH <-> 7-methyl-3-hydroxy-octanoyl-ACP + NADP+  (cytosol)
   Genes: HMPREF1388_RS11070 or HMPREF1388_RS08310

9. 7-methyl-3-hydroxy-octanoyl-ACP hydro-lyase, EC 4.2.1.59
   7-methyl-3-hydroxy-octanoyl-ACP -> 7-methyl-trans-oct-2-enoyl-ACP + H2O  (cytosol)

10. 7-methyl-trans-oct-2-enoyl-ACPNAD+ oxidoreductase (A-specific), EC 1.3.1.9
   7-methyl-trans-oct-2-enoyl-ACP + H+ + NADH -> 7-methyl-octanoyl-ACP + NAD+  (cytosol)
   Genes: HMPREF1388_RS09265

11. 7-methyl-octanoyl-ACPmalonyl-[acyl-carrier-protein] C-acyltransferase (decarboxylating), EC 2.3.1.41
   7-methyl-octanoyl-ACP + H+ + Malonyl-[acyl-carrier protein] -> 9-methyl-3-oxo-decanoyl-ACP + acyl carrier protein + CO2  (cytosol)
   Genes: HMPREF1388_RS09405 and HMPREF1388_RS09410

12. 9-methyl-3-oxo-decanoyl-ACPNADP+ oxidoreductase, EC 1.1.1.100
   9-methyl-3-oxo-decanoyl-ACP + H+ + NADPH <-> 9-methyl-3-hydroxy-decanoyl-ACP + NADP+  (cytosol)
   Genes: HMPREF1388_RS11070 or HMPREF1388_RS08310

13. 9-methyl-3-hydroxy-decanoyl-ACP hydro-lyase, EC 4.2.1.59
   9-methyl-3-hydroxy-decanoyl-ACP -> 9-methyl-trans-dec-2-enoyl-ACP + H2O  (cytosol)

14. 9-methyl-trans-dec-2-enoyl-ACPNAD+ oxidoreductase (A-specific), EC 1.3.1.9
   9-methyl-trans-dec-2-enoyl-ACP + H+ + NADH -> 9-methyl-decanoyl-ACP + NAD+  (cytosol)
   Genes: HMPREF1388_RS09265

15. 9-methyl-decanoyl-ACPmalonyl-[acyl-carrier-protein] C-acyltransferase (decarboxylating), EC 2.3.1.41
   9-methyl-decanoyl-ACP + H+ + Malonyl-[acyl-carrier protein] -> 11-methyl-3-oxo-dodecanoyl-ACP + acyl carrier protein + CO2  (cytosol)
   Genes: HMPREF1388_RS09405 and HMPREF1388_RS09410

16. 11-methyl-3-oxo-dodecanoyl-ACPNADP+ oxidoreductase, EC 1.1.1.100
   11-methyl-3-oxo-dodecanoyl-ACP + H+ + NADPH <-> 11-methyl-3-hydroxy-dodecanoyl-ACP + NADP+  (cytosol)
   Genes: HMPREF1388_RS08310 or HMPREF1388_RS11070

17. 11-methyl-3-hydroxy-dodecanoyl-ACP hydro-lyase, EC 4.2.1.59
   11-methyl-3-hydroxy-dodecanoyl-ACP -> 11-methyl-trans-dodec-2-enoyl-ACP + H2O  (cytosol)

18. 11-methyl-trans-dodec-2-enoyl-ACPNAD+ oxidoreductase (A-specific), EC 1.3.1.9
   11-methyl-trans-dodec-2-enoyl-ACP + H+ + NADH -> 11-methyl-dodecanoyl-ACP + NAD+  (cytosol)
   Genes: HMPREF1388_RS09265

19. 11-methyl-dodecanoyl-ACPmalonyl-[acyl-carrier-protein] C-acyltransferase (decarboxylating), EC 2.3.1.41
   11-methyl-dodecanoyl-ACP + H+ + Malonyl-[acyl-carrier protein] -> 13-methyl-3-oxo-tetra-decanoyl-ACP + acyl carrier protein + CO2  (cytosol)
   Genes: HMPREF1388_RS09410 and HMPREF1388_RS09405

20. 13-methyl-3-oxo-tetra-decanoyl-ACPNADP+ oxidoreductase, EC 1.1.1.100
   13-methyl-3-oxo-tetra-decanoyl-ACP + H+ + NADPH <-> 13-methyl-3-hydroxy-tetra-decanoyl-ACP + NADP+  (cytosol)
   Genes: HMPREF1388_RS11070 or HMPREF1388_RS08310

21. 13-methyl-3-hydroxy-tetra-decanoyl-ACP hydro-lyase, EC 4.2.1.59
   13-methyl-3-hydroxy-tetra-decanoyl-ACP -> 13-methyl-trans-tetra-dec-2-enoyl-ACP + H2O  (cytosol)

22. 13-methyl-trans-tetra-dec-2-enoyl-ACPNAD+ oxidoreductase (A-specific), EC 1.3.1.9
   13-methyl-trans-tetra-dec-2-enoyl-ACP + H+ + NADH -> 13-methyl-tetra-decanoyl-ACP + NAD+  (cytosol)
   Genes: HMPREF1388_RS09265

23. 13-methyl-tetra-decanoyl-ACPmalonyl-[acyl-carrier-protein] C-acyltransferase (decarboxylating), EC 2.3.1.41
   13-methyl-tetra-decanoyl-ACP + H+ + Malonyl-[acyl-carrier protein] -> 15-methyl-3-oxo-hexa-decanoyl-ACP + acyl carrier protein + CO2  (cytosol)
   Genes: HMPREF1388_RS09405 and HMPREF1388_RS09410

24. 15-methyl-3-oxo-hexa-decanoyl-ACPNADP+ oxidoreductase, EC 1.1.1.100
   15-methyl-3-oxo-hexa-decanoyl-ACP + H+ + NADPH <-> 15-methyl-3-hydroxy-hexa-decanoyl-ACP + NADP+  (cytosol)
   Genes: HMPREF1388_RS11070 or HMPREF1388_RS08310

25. 15-methyl-3-hydroxy-hexa-decanoyl-ACP hydro-lyase, EC 4.2.1.59
   15-methyl-3-hydroxy-hexa-decanoyl-ACP -> 15-methyl-trans-hexa-dec-2-enoyl-ACP + H2O  (cytosol)

26. 15-methyl-trans-hexa-dec-2-enoyl-ACPNAD+ oxidoreductase (A-specific), EC 1.3.1.9
   15-methyl-trans-hexa-dec-2-enoyl-ACP + H+ + NADH -> 15-methyl-hexa-decanoyl-ACP + NAD+  (cytosol)
   Genes: HMPREF1388_RS09265

27. 4-methyl-3-oxo-hexanoyl-ACPmalonyl-[acyl-carrier-protein] C-acyltransferase (decarboxylating), EC 2.3.1.41
   2-methylbutanoyl-ACP,2-methylbutyryl-ACP + H+ + Malonyl-[acyl-carrier protein] -> 4-methyl-3-oxo-hexanoyl-ACP + acyl carrier protein + CO2  (cytosol)
   Genes: HMPREF1388_RS09405 and HMPREF1388_RS09410

28. 4-methyl-3-oxo-hexanoyl-ACPNADP+ oxidoreductase, EC 1.1.1.100
   4-methyl-3-oxo-hexanoyl-ACP + H+ + NADPH <-> 4-methyl-3-hydroxy-hexanoyl-ACP + NADP+  (cytosol)
   Genes: HMPREF1388_RS08310 or HMPREF1388_RS11070

29. 4-methyl-3-hydroxy-hexanoyl-ACP hydro-lyase, EC 4.2.1.59
   4-methyl-3-hydroxy-hexanoyl-ACP -> 4-methyl-trans-hex-2-enoyl-ACP + H2O  (cytosol)

30. 4-methyl-trans-hex-2-enoyl-ACPNAD+ oxidoreductase (A-specific), EC 1.3.1.9
   4-methyl-trans-hex-2-enoyl-ACP + H+ + NADH -> 4-methyl-hexanoyl-ACP + NAD+  (cytosol)
   Genes: HMPREF1388_RS09265

31. 4-methyl-hexanoyl-ACPmalonyl-[acyl-carrier-protein] C-acyltransferase (decarboxylating), EC 2.3.1.41
   4-methyl-hexanoyl-ACP + H+ + Malonyl-[acyl-carrier protein] -> 6-methyl-3-oxo-octanoyl-ACP + acyl carrier protein + CO2  (cytosol)
   Genes: HMPREF1388_RS09410 and HMPREF1388_RS09405

32. 6-methyl-3-oxo-octanoyl-ACPNADP+ oxidoreductase, EC 1.1.1.100
   6-methyl-3-oxo-octanoyl-ACP + H+ + NADPH <-> 6-methyl-3-hydroxy-octanoyl-ACP + NADP+  (cytosol)
   Genes: HMPREF1388_RS11070 or HMPREF1388_RS08310

33. 6-methyl-3-hydroxy-octanoyl-ACP hydro-lyase, EC 4.2.1.59
   6-methyl-3-hydroxy-octanoyl-ACP -> 6-methyl-trans-oct-2-enoyl-ACP + H2O  (cytosol)

34. 6-methyl-trans-oct-2-enoyl-ACPNAD+ oxidoreductase (A-specific), EC 1.3.1.9
   6-methyl-trans-oct-2-enoyl-ACP + H+ + NADH -> 6-methyl-octanoyl-ACP + NAD+  (cytosol)
   Genes: HMPREF1388_RS09265

35. 6-methyl-octanoyl-ACPmalonyl-[acyl-carrier-protein] C-acyltransferase (decarboxylating), EC 2.3.1.41
   6-methyl-octanoyl-ACP + H+ + Malonyl-[acyl-carrier protein] -> 8-methyl-3-oxo-decanoyl-ACP + acyl carrier protein + CO2  (cytosol)
   Genes: HMPREF1388_RS09410 and HMPREF1388_RS09405

36. 8-methyl-3-oxo-decanoyl-ACPNADP+ oxidoreductase, EC 1.1.1.100
   8-methyl-3-oxo-decanoyl-ACP + H+ + NADPH <-> 8-methyl-3-hydroxy-decanoyl-ACP + NADP+  (cytosol)
   Genes: HMPREF1388_RS11070 or HMPREF1388_RS08310

37. 8-methyl-3-hydroxy-decanoyl-ACP hydro-lyase, EC 4.2.1.59
   8-methyl-3-hydroxy-decanoyl-ACP -> 8-methyl-trans-dec-2-enoyl-ACP + H2O  (cytosol)

38. 8-methyl-trans-dec-2-enoyl-ACPNAD+ oxidoreductase (A-specific), EC 1.3.1.9
   8-methyl-trans-dec-2-enoyl-ACP + H+ + NADH -> 8-methyl-decanoyl-ACP + NAD+  (cytosol)
   Genes: HMPREF1388_RS09265

39. 8-methyl-decanoyl-ACPmalonyl-[acyl-carrier-protein] C-acyltransferase (decarboxylating), EC 2.3.1.41
   8-methyl-decanoyl-ACP + H+ + Malonyl-[acyl-carrier protein] -> 10-methyl-3-oxo-dodecanoyl-ACP + acyl carrier protein + CO2  (cytosol)
   Genes: HMPREF1388_RS09410 and HMPREF1388_RS09405

40. 10-methyl-3-oxo-dodecanoyl-ACPNADP+ oxidoreductase, EC 1.1.1.100
   10-methyl-3-oxo-dodecanoyl-ACP + H+ + NADPH <-> 10-methyl-3-hydroxy-dodecanoyl-ACP + NADP+  (cytosol)
   Genes: HMPREF1388_RS08310 or HMPREF1388_RS11070

41. 10-methyl-3-hydroxy-dodecanoyl-ACP hydro-lyase, EC 4.2.1.59
   10-methyl-3-hydroxy-dodecanoyl-ACP -> 10-methyl-trans-dodec-2-enoyl-ACP + H2O  (cytosol)

42. 10-methyl-trans-dodec-2-enoyl-ACPNAD+ oxidoreductase (A-specific), EC 1.3.1.9
   10-methyl-trans-dodec-2-enoyl-ACP + H+ + NADH -> 10-methyl-dodecanoyl-ACP + NAD+  (cytosol)
   Genes: HMPREF1388_RS09265

43. 10-methyl-dodecanoyl-ACPmalonyl-[acyl-carrier-protein] C-acyltransferase (decarboxylating), EC 2.3.1.41
   10-methyl-dodecanoyl-ACP + H+ + Malonyl-[acyl-carrier protein] -> 12-methyl-3-oxo-tetra-decanoyl-ACP + acyl carrier protein + CO2  (cytosol)
   Genes: HMPREF1388_RS09410 and HMPREF1388_RS09405

44. 12-methyl-3-oxo-tetra-decanoyl-ACPNADP+ oxidoreductase, EC 1.1.1.100
   12-methyl-3-oxo-tetra-decanoyl-ACP + H+ + NADPH <-> 12-methyl-3-hydroxy-tetra-decanoyl-ACP + NADP+  (cytosol)
   Genes: HMPREF1388_RS11070 or HMPREF1388_RS08310

45. 12-methyl-3-hydroxy-tetra-decanoyl-ACP hydro-lyase, EC 4.2.1.59
   12-methyl-3-hydroxy-tetra-decanoyl-ACP -> 12-methyl-trans-tetra-dec-2-enoyl-ACP + H2O  (cytosol)

46. 12-methyl-trans-tetra-dec-2-enoyl-ACPNAD+ oxidoreductase (A-specific), EC 1.3.1.9
   12-methyl-trans-tetra-dec-2-enoyl-ACP + H+ + NADH -> 12-methyl-tetra-decanoyl-ACP + NAD+  (cytosol)
   Genes: HMPREF1388_RS09265

47. 12-methyl-tetra-decanoyl-ACPmalonyl-[acyl-carrier-protein] C-acyltransferase (decarboxylating), EC 2.3.1.41
   12-methyl-tetra-decanoyl-ACP + H+ + Malonyl-[acyl-carrier protein] -> 14-methyl-3-oxo-hexa-decanoyl-ACP + acyl carrier protein + CO2  (cytosol)
   Genes: HMPREF1388_RS09405 and HMPREF1388_RS09410

48. 14-methyl-3-oxo-hexa-decanoyl-ACPNADP+ oxidoreductase, EC 1.1.1.100
   14-methyl-3-oxo-hexa-decanoyl-ACP + H+ + NADPH <-> 14-methyl-3-hydroxy-hexa-decanoyl-ACP + NADP+  (cytosol)
   Genes: HMPREF1388_RS08310 or HMPREF1388_RS11070

49. 14-methyl-3-hydroxy-hexa-decanoyl-ACP hydro-lyase, EC 4.2.1.59
   14-methyl-3-hydroxy-hexa-decanoyl-ACP -> 14-methyl-trans-hexa-dec-2-enoyl-ACP + H2O  (cytosol)

50. 14-methyl-trans-hexa-dec-2-enoyl-ACPNAD+ oxidoreductase (A-specific), EC 1.3.1.9
   14-methyl-trans-hexa-dec-2-enoyl-ACP + H+ + NADH -> 14-methyl-hexa-decanoyl-ACP + NAD+  (cytosol)
   Genes: HMPREF1388_RS09265

51. 10-methyl-trans-undec-2-enoyl-ACPNAD+ oxidoreductase (A-specific), EC 1.3.1.9
   10-methyl-trans-undec-2-enoyl-ACP + H+ + NADH -> 10-methyl-undecanoyl-ACP + NAD+  (cytosol)
   Genes: HMPREF1388_RS09265

52. 10-methyl-undecanoyl-ACPmalonyl-[acyl-carrier-protein] C-acyltransferase (decarboxylating), EC 2.3.1.41
   10-methyl-undecanoyl-ACP + H+ + Malonyl-[acyl-carrier protein] -> 12-methyl-3-oxo-tridecanoyl-ACP + acyl carrier protein + CO2  (cytosol)
   Genes: HMPREF1388_RS09405 and HMPREF1388_RS09410

53. 12-methyl-3-oxo-tridecanoyl-ACPNADP+ oxidoreductase, EC 1.1.1.100
   12-methyl-3-oxo-tridecanoyl-ACP + H+ + NADPH <-> 12-methyl-3-hydroxy-tridecanoyl-ACP + NADP+  (cytosol)
   Genes: HMPREF1388_RS11070 or HMPREF1388_RS08310

54. 12-methyl-trans-tridec-2-enoyl-ACPNAD+ oxidoreductase (A-specific), EC 1.3.1.9
   12-methyl-trans-tridec-2-enoyl-ACP + H+ + NADH -> 12-methyl-tridecanoyl-ACP + NAD+  (cytosol)
   Genes: HMPREF1388_RS09265

55. 12-methyl-tridecanoyl-ACPmalonyl-[acyl-carrier-protein] C-acyltransferase (decarboxylating), EC 2.3.1.41
   12-methyl-tridecanoyl-ACP + H+ + Malonyl-[acyl-carrier protein] -> 14-methyl-3-oxo-pentadecanoyl-ACP + acyl carrier protein + CO2  (cytosol)
   Genes: HMPREF1388_RS09405 and HMPREF1388_RS09410

56. 14-methyl-3-oxo-pentadecanoyl-ACPNADP+ oxidoreductase, EC 1.1.1.100
   14-methyl-3-oxo-pentadecanoyl-ACP + H+ + NADPH <-> 14-methyl-3-hydroxy-pentadecanoyl-ACP + NADP+  (cytosol)
   Genes: HMPREF1388_RS08310 or HMPREF1388_RS11070

57. 14-methyl-trans-pentadec-2-enoyl-ACPNAD+ oxidoreductase (A-specific), EC 1.3.1.9
   14-methyl-trans-pentadec-2-enoyl-ACP + H+ + NADH -> 14-methyl-pentadecanoyl-ACP + NAD+  (cytosol)
   Genes: HMPREF1388_RS09265

58. 4-methyl-trans-pent-2-enoyl-ACPNAD+ oxidoreductase (A-specific), EC 1.3.1.9
   4-methyl-trans-pent-2-enoyl-ACP + H+ + NADH -> 4-methyl-pentanoyl-ACP + NAD+  (cytosol)
   Genes: HMPREF1388_RS09265

59. 4-methyl-pentanoyl-ACPmalonyl-[acyl-carrier-protein] C-acyltransferase (decarboxylating), EC 2.3.1.41
   4-methyl-pentanoyl-ACP + H+ + Malonyl-[acyl-carrier protein] -> 6-methyl-3-oxo-heptanoyl-ACP + acyl carrier protein + CO2  (cytosol)
   Genes: HMPREF1388_RS09405 and HMPREF1388_RS09410

60. 6-methyl-3-oxo-heptanoyl-ACPNADP+ oxidoreductase, EC 1.1.1.100
   6-methyl-3-oxo-heptanoyl-ACP + H+ + NADPH <-> 6-methyl-3-hydroxy-heptanoyl-ACP + NADP+  (cytosol)
   Genes: HMPREF1388_RS08310 or HMPREF1388_RS11070

61. 6-methyl-trans-hept-2-enoyl-ACPNAD+ oxidoreductase (A-specific), EC 1.3.1.9
   6-methyl-trans-hept-2-enoyl-ACP + H+ + NADH -> 6-methyl-heptanoyl-ACP + NAD+  (cytosol)
   Genes: HMPREF1388_RS09265

62. 6-methyl-heptanoyl-ACPmalonyl-[acyl-carrier-protein] C-acyltransferase (decarboxylating), EC 2.3.1.41
   6-methyl-heptanoyl-ACP + H+ + Malonyl-[acyl-carrier protein] -> 8-methyl-3-oxo-nonanoyl-ACP + acyl carrier protein + CO2  (cytosol)
   Genes: HMPREF1388_RS09405 and HMPREF1388_RS09410

63. 8-methyl-3-oxo-nonanoyl-ACPNADP+ oxidoreductase, EC 1.1.1.100
   8-methyl-3-oxo-nonanoyl-ACP + H+ + NADPH <-> 8-methyl-3-hydroxy-nonanoyl-ACP + NADP+  (cytosol)
   Genes: HMPREF1388_RS08310 or HMPREF1388_RS11070

64. 8-methyl-trans-non-2-enoyl-ACPNAD+ oxidoreductase (A-specific), EC 1.3.1.9
   8-methyl-trans-non-2-enoyl-ACP + H+ + NADH -> 8-methyl-nonanoyl-ACP + NAD+  (cytosol)
   Genes: HMPREF1388_RS09265

65. 8-methyl-nonanoyl-ACPmalonyl-[acyl-carrier-protein] C-acyltransferase (decarboxylating), EC 2.3.1.41
   8-methyl-nonanoyl-ACP + H+ + Malonyl-[acyl-carrier protein] -> 10-methyl-3-oxo-undecanoyl-ACP + acyl carrier protein + CO2  (cytosol)
   Genes: HMPREF1388_RS09405 and HMPREF1388_RS09410

66. 10-methyl-3-oxo-undecanoyl-ACPNADP+ oxidoreductase, EC 1.1.1.100
   10-methyl-3-oxo-undecanoyl-ACP + H+ + NADPH <-> 10-methyl-3-hydroxy-undecanoyl-ACP + NADP+  (cytosol)
   Genes: HMPREF1388_RS08310 or HMPREF1388_RS11070

67. 3-hydroxyacyl-CoA ((R)-3-hydroxybutanoyl-CoA), EC 4.2.1.55
   (R)-3-hydroxybutanoyl-CoA(4-) <-> crotonoyl-CoA(4-) + H2O  (cytosol)
   Genes: HMPREF1388_RS04080

68. Fatty-Acid- Coenzyme A Ligase (Tetradecanoate), EC 6.2.1.3
   ATP + CoA + tetradecanoate (n-C14:0) -> AMP + Diphosphate + Tetradecanoyl-CoA (n-C14:0CoA)  (cytosol)
   Genes: HMPREF1388_RS03970 or EQW00_RS10915 or HMPREF1388_RS10985

69. C160 Fatty Acid Activation, EC 6.2.1.3
   ATP + CoA + Hexadecanoate (n-C16:0) -> AMP + Palmitoyl-CoA (n-C16:0CoA) + Diphosphate  (cytosol)
   Genes: HMPREF1388_RS10985 or EQW00_RS10915 or HMPREF1388_RS03970

70. Fatty-Acid- Coenzyme A Ligase (Hexadecenoate)
   ATP + CoA + Hexadecenoate (n-C16:1) <-> AMP + Hexadecenoyl-CoA (n-C16:1CoA) + Diphosphate  (cytosol)
   Genes: HMPREF1388_RS10985 or EQW00_RS10915 or HMPREF1388_RS03970

71. C180 Fatty Acid Activation, EC 6.2.1.3
   ATP + CoA + octadecanoate (n-C18:0) -> AMP + Diphosphate + Stearoyl-CoA (n-C18:0CoA)  (cytosol)
   Genes: HMPREF1388_RS03970 or EQW00_RS10915 or HMPREF1388_RS10985

72. C181 Fatty Acid Activation, EC 6.2.1.3
   ATP + CoA + octadecenoate (n-C18:1) -> AMP + Octadecenoyl-CoA (n-C18:1CoA) + Diphosphate  (cytosol)
   Genes: HMPREF1388_RS03970 or EQW00_RS10915 or HMPREF1388_RS10985

73. fatty-acid--CoA ligase (ANTEISO15), EC 6.2.1.3
   ATP + CoA + Fatty acid (Anteiso-C15:0) <-> fa4coa,Anteiso-C15:0 CoA Anteisopentadecanoyl-CoA + AMP + Diphosphate  (cytosol)
   Genes: HMPREF1388_RS10985 or EQW00_RS10915 or HMPREF1388_RS03970

74. fatty-acid--CoA ligase (ANTEISO17), EC 6.2.1.3
   ATP + CoA + Fatty acid (Anteiso-C17:0) <-> fa12coa,Anteiso-C17:0 CoA Anteisoheptadecanoyl-CoA + AMP + Diphosphate  (cytosol)
   Genes: HMPREF1388_RS10985 or EQW00_RS10915 or HMPREF1388_RS03970

75. fatty-acid--CoA ligase (ISO14), EC 6.2.1.3
   ATP + CoA + Fatty acid (Iso-C14:0) <-> AMP + fa1coa,Iso-C14:0 CoA Isotetradecanoyl-CoA + Diphosphate  (cytosol)
   Genes: EQW00_RS10915 or HMPREF1388_RS10985 or HMPREF1388_RS03970

76. fatty-acid--CoA ligase (ISO15), EC 6.2.1.3
   ATP + CoA + Fatty acid (Iso-C15:0) <-> AMP + fa3coa,Iso-C15:0 CoA Isopentadecanoyl-CoA + Diphosphate  (cytosol)
   Genes: HMPREF1388_RS03970 or HMPREF1388_RS10985 or EQW00_RS10915

77. fatty-acid--CoA ligase (ISO16), EC 6.2.1.3
   ATP + CoA + Fatty acid (iso-C16:0) <-> AMP + fa6coa,Iso-C16:0 CoA Isohexadecanoyl-CoA + Diphosphate  (cytosol)
   Genes: HMPREF1388_RS10985 or EQW00_RS10915 or HMPREF1388_RS03970

78. fatty-acid--CoA ligase (ISO17), EC 6.2.1.3
   ATP + CoA + Fatty acid (Iso-C17:0) <-> AMP + fa11coa, Iso-C17:0 CoA Isoheptadecanoyl-CoA + Diphosphate  (cytosol)
   Genes: HMPREF1388_RS03970 or HMPREF1388_RS10985 or EQW00_RS10915

79. 3-hydroxyacyl-CoA dehydrogenase (acetoacetyl-CoA), EC 1.1.1.35
   Acetoacetyl-CoA + H+ + NADH <-> (S)-3-hydroxybutanoyl-CoA(4-) + NAD+  (cytosol)
   Genes: (unknown gene and (WP_002500421.1 or HMPREF1388_RS04085 or HMPREF1388_RS02240)) or (HMPREF1388_RS02240 or HMPREF1388_RS04085 or WP_002500421.1)

80. 3-hydroxyacyl-CoA dehydrogenase (3-oxohexanoyl-CoA), EC 1.1.1.35
   3-Oxohexanoyl-CoA + H+ + NADH <-> (S)-3-Hydroxyhexanoyl-CoA + NAD+  (cytosol)
   Genes: (unknown gene and (WP_002500421.1 or HMPREF1388_RS04085 or HMPREF1388_RS02240)) or (HMPREF1388_RS02240 or WP_002500421.1 or HMPREF1388_RS04085)

81. 3-hydroxyacyl-CoA dehydrogenase (3-oxooctanoyl-CoA), EC 1.1.1.35
   3-Oxooctanoyl-CoA + H+ + NADH <-> (S)-3-Hydroxyoctanoyl-CoA + NAD+  (cytosol)
   Genes: (unknown gene and (WP_002500421.1 or HMPREF1388_RS04085 or HMPREF1388_RS02240)) or (HMPREF1388_RS02240 or WP_002500421.1 or HMPREF1388_RS04085)

82. 3-hydroxyacyl-CoA dehydrogenase (3-oxodecanoyl-CoA), EC 1.1.1.35
   3-Oxodecanoyl-CoA + H+ + NADH <-> (S)-3-Hydroxydecanoyl-CoA + NAD+  (cytosol)
   Genes: ((HMPREF1388_RS02240 or WP_002500421.1 or HMPREF1388_RS04085) and unknown gene) or (HMPREF1388_RS04085 or WP_002500421.1 or HMPREF1388_RS02240)

83. 3-hydroxyacyl-CoA dehydrogenase (3-oxododecanoyl-CoA), EC 1.1.1.35
   3-Oxododecanoyl-CoA + H+ + NADH <-> (S)-3-Hydroxydodecanoyl-CoA + NAD+  (cytosol)
   Genes: (unknown gene and (HMPREF1388_RS02240 or HMPREF1388_RS04085 or WP_002500421.1)) or (WP_002500421.1 or HMPREF1388_RS04085 or HMPREF1388_RS02240)

84. 3-hydroxyacyl-CoA dehydrogenase (3-oxotetradecanoyl-CoA), EC 1.1.1.35
   3-Oxotetradecanoyl-CoA + H+ + NADH <-> (S)-3-Hydroxytetradecanoyl-CoA + NAD+  (cytosol)
   Genes: ((HMPREF1388_RS02240 or HMPREF1388_RS04085 or WP_002500421.1) and unknown gene) or (WP_002500421.1 or HMPREF1388_RS04085 or HMPREF1388_RS02240)

85. 3-hydroxyacyl-CoA dehydrogenase (3-oxohexadecanoyl-CoA), EC 1.1.1.35
   3-oxopalmitoyl-CoA(4-) + H+ + NADH <-> (S)-3-Hydroxyhexadecanoyl-CoA + NAD+  (cytosol)
   Genes: (unknown gene and (HMPREF1388_RS02240 or HMPREF1388_RS04085 or WP_002500421.1)) or (HMPREF1388_RS04085 or WP_002500421.1 or HMPREF1388_RS02240)

86. 3-hydroxyacyl-CoA dehydrogenase (2-Methylacetoacetyl-CoA), EC 1.1.1.35
   (2S,3S)-3-hydroxy-2-methylbutanoyl-CoA(4-) + NAD+ <-> 2-methylacetoacetyl-CoA(4-) + H+ + NADH  (cytosol)
   Genes: ((HMPREF1388_RS02240 or HMPREF1388_RS04085 or WP_002500421.1) and unknown gene) or (HMPREF1388_RS02240 or WP_002500421.1 or HMPREF1388_RS04085)

87. 3-hydroxyadipyl-CoA dehydrogenase (NADH), EC 1.1.1.35
   (3S)-3-Hydroxyadipyl-CoA + NAD+ -> H+ + NADH + 3-Oxoadipyl-CoA  (cytosol)
   Genes: (unknown gene and (HMPREF1388_RS02240 or HMPREF1388_RS04085 or WP_002500421.1)) or (HMPREF1388_RS02240 or WP_002500421.1 or HMPREF1388_RS04085)

88. beta-ketoacyl-ACP synthase, EC 2.3.1.41
   Acetyl-ACP + H+ + Malonyl-[acyl-carrier protein] -> acyl carrier protein + Acetoacetyl-ACP + CO2  (cytosol)
   Genes: HMPREF1388_RS09410 and HMPREF1388_RS09405

89. 3-oxoacyl-[acyl-carrier-protein] reductase (n-C4:0), EC 1.1.1.100
   Acetoacetyl-ACP + H+ + NADPH <-> (3R)-3-Hydroxyacyl-[acyl-carrier protein] + NADP+  (cytosol)
   Genes: HMPREF1388_RS11070 or HMPREF1388_RS08310

90. 3-hydroxyacyl-[acyl-carrier-protein] dehydratase (n-C4:0), EC 4.2.1.59
   (3R)-3-Hydroxyacyl-[acyl-carrier protein] -> But-2-enoyl-[acyl-carrier protein] + H2O  (cytosol)

91. enoyl-[acyl-carrier-protein] reductase (NADH) (n-C4:0), EC 1.3.1.9
   But-2-enoyl-[acyl-carrier protein] + H+ + NADH -> Butyryl-ACP (n-C4:0ACP) + NAD+  (cytosol)
   Genes: HMPREF1388_RS09265

92. 3-oxoacyl-[acyl-carrier-protein] synthase (n-C6:0), EC 2.3.1.41
   Butyryl-ACP (n-C4:0ACP) + H+ + Malonyl-[acyl-carrier protein] -> 3-Oxohexanoyl-[acyl-carrier protein] + acyl carrier protein + CO2  (cytosol)
   Genes: HMPREF1388_RS09410 and HMPREF1388_RS09405

93. 3-oxoacyl-[acyl-carrier-protein] reductase (n-C6:0), EC 1.1.1.100
   3-Oxohexanoyl-[acyl-carrier protein] + H+ + NADPH <-> (R)-3-Hydroxyhexanoyl-[acyl-carrier protein] + NADP+  (cytosol)
   Genes: HMPREF1388_RS08310 or HMPREF1388_RS11070

94. 3-hydroxyacyl-[acyl-carrier-protein] dehydratase (n-C6:0), EC 4.2.1.59
   (R)-3-Hydroxyhexanoyl-[acyl-carrier protein] -> H2O + trans-Hex-2-enoyl-[acyl-carrier protein]  (cytosol)

95. enoyl-[acyl-carrier-protein] reductase (NADH) (n-C6:0), EC 1.3.1.9
   H+ + NADH + trans-Hex-2-enoyl-[acyl-carrier protein] -> Hexanoyl-ACP (n-C6:0ACP) + NAD+  (cytosol)
   Genes: HMPREF1388_RS09265

96. 3-oxoacyl-[acyl-carrier-protein] synthase (n-C8:0), EC 2.3.1.41
   H+ + Hexanoyl-ACP (n-C6:0ACP) + Malonyl-[acyl-carrier protein] -> 3-Oxooctanoyl-[acyl-carrier protein] + acyl carrier protein + CO2  (cytosol)
   Genes: HMPREF1388_RS09405 and HMPREF1388_RS09410

97. 3-oxoacyl-[acyl-carrier-protein] reductase (n-C8:0), EC 1.1.1.100
   3-Oxooctanoyl-[acyl-carrier protein] + H+ + NADPH <-> (R)-3-Hydroxyoctanoyl-[acyl-carrier protein] + NADP+  (cytosol)
   Genes: HMPREF1388_RS11070 or HMPREF1388_RS08310

98. 3-hydroxyacyl-[acyl-carrier-protein] dehydratase (n-C8:0), EC 4.2.1.59
   (R)-3-Hydroxyoctanoyl-[acyl-carrier protein] -> H2O + trans-Oct-2-enoyl-[acyl-carrier protein]  (cytosol)

99. enoyl-[acyl-carrier-protein] reductase (NADH) (n-C8:0), EC 1.3.1.9
   H+ + NADH + trans-Oct-2-enoyl-[acyl-carrier protein] -> NAD+ + Octanoyl-ACP (n-C8:0ACP)  (cytosol)
   Genes: HMPREF1388_RS09265

100. 3-oxoacyl-[acyl-carrier-protein] synthase (n-C10:0), EC 2.3.1.41
   H+ + Malonyl-[acyl-carrier protein] + Octanoyl-ACP (n-C8:0ACP) -> 3-Oxodecanoyl-[acyl-carrier protein] + acyl carrier protein + CO2  (cytosol)
   Genes: HMPREF1388_RS09410 and HMPREF1388_RS09405

101. 3-oxoacyl-[acyl-carrier-protein] reductase (n-C10:0), EC 1.1.1.100
   3-Oxodecanoyl-[acyl-carrier protein] + H+ + NADPH <-> (R)-3-Hydroxydecanoyl-[acyl-carrier protein] + NADP+  (cytosol)
   Genes: HMPREF1388_RS11070 or HMPREF1388_RS08310

102. 3-hydroxyacyl-[acyl-carrier-protein] dehydratase (n-C10:0), EC 4.2.1.59
   (R)-3-Hydroxydecanoyl-[acyl-carrier protein] -> H2O + trans-Dec-2-enoyl-[acyl-carrier protein]  (cytosol)

103. enoyl-[acyl-carrier-protein] reductase (NADH) (n-C10:0), EC 1.3.1.9
   H+ + NADH + trans-Dec-2-enoyl-[acyl-carrier protein] -> Decanoyl-ACP (n-C10:0ACP) + NAD+  (cytosol)
   Genes: HMPREF1388_RS09265

104. 3-oxoacyl-[acyl-carrier-protein] synthase (n-C12:0), EC 2.3.1.41
   Decanoyl-ACP (n-C10:0ACP) + H+ + Malonyl-[acyl-carrier protein] -> 3-Oxododecanoyl-[acyl-carrier protein] + acyl carrier protein + CO2  (cytosol)
   Genes: HMPREF1388_RS09410 and HMPREF1388_RS09405

105. 3-oxoacyl-[acyl-carrier-protein] reductase (n-C12:0), EC 1.1.1.100
   3-Oxododecanoyl-[acyl-carrier protein] + H+ + NADPH <-> (R)-3-Hydroxydodecanoyl-[acyl-carrier protein] + NADP+  (cytosol)
   Genes: HMPREF1388_RS11070 or HMPREF1388_RS08310

106. 3-hydroxyacyl-[acyl-carrier-protein] dehydratase (n-C12:0), EC 4.2.1.59
   (R)-3-Hydroxydodecanoyl-[acyl-carrier protein] -> H2O + trans-Dodec-2-enoyl-[acyl-carrier protein]  (cytosol)

107. enoyl-[acyl-carrier-protein] reductase (NADH) (n-C12:0), EC 1.3.1.9
   H+ + NADH + trans-Dodec-2-enoyl-[acyl-carrier protein] -> Dodecanoyl-ACP (n-C12:0ACP) + NAD+  (cytosol)
   Genes: HMPREF1388_RS09265

108. 3-oxoacyl-[acyl-carrier-protein] synthase (n-C14:0), EC 2.3.1.41
   Dodecanoyl-ACP (n-C12:0ACP) + H+ + Malonyl-[acyl-carrier protein] -> 3-Oxotetradecanoyl-[acyl-carrier protein] + acyl carrier protein + CO2  (cytosol)
   Genes: HMPREF1388_RS09405 and HMPREF1388_RS09410

109. 3-oxoacyl-[acyl-carrier-protein] reductase (n-C14:0), EC 1.1.1.100
   3-Oxotetradecanoyl-[acyl-carrier protein] + H+ + NADPH <-> (R)-3-Hydroxytetradecanoyl-[acyl-carrier protein] + NADP+  (cytosol)
   Genes: HMPREF1388_RS08310 or HMPREF1388_RS11070

110. 3-hydroxyacyl-[acyl-carrier-protein] dehydratase (n-C14:0), EC 4.2.1.59
   (R)-3-Hydroxytetradecanoyl-[acyl-carrier protein] -> H2O + trans-Tetradec-2-enoyl-[acyl-carrier protein]  (cytosol)

111. enoyl-[acyl-carrier-protein] reductase (NADH) (n-C14:0), EC 1.3.1.9
   H+ + NADH + trans-Tetradec-2-enoyl-[acyl-carrier protein] -> Myristoyl-ACP (n-C14:0ACP) + NAD+  (cytosol)
   Genes: HMPREF1388_RS09265

112. 3-oxoacyl-[acyl-carrier-protein] synthase (n-C16:0), EC 2.3.1.41
   H+ + Malonyl-[acyl-carrier protein] + Myristoyl-ACP (n-C14:0ACP) -> 3-Oxohexadecanoyl-[acyl-carrier protein] + acyl carrier protein + CO2  (cytosol)
   Genes: HMPREF1388_RS09405 and HMPREF1388_RS09410

113. 3-oxoacyl-[acyl-carrier-protein] reductase (n-C16:0), EC 1.1.1.100
   3-Oxohexadecanoyl-[acyl-carrier protein] + H+ + NADPH <-> R-3-hydroxypalmitoyl-[acyl-carrier protein] + NADP+  (cytosol)
   Genes: HMPREF1388_RS11070 or HMPREF1388_RS08310

114. 3-hydroxyacyl-[acyl-carrier-protein] dehydratase (n-C16:0), EC 4.2.1.59
   R-3-hydroxypalmitoyl-[acyl-carrier protein] -> H2O + trans-Hexadec-2-enoyl-[acyl-carrier protein]  (cytosol)

115. enoyl-[acyl-carrier-protein] reductase (NADH) (n-C16:0), EC 1.3.1.9
   H+ + NADH + trans-Hexadec-2-enoyl-[acyl-carrier protein] -> NAD+ + Palmitoyl-ACP (n-C16:0ACP)  (cytosol)
   Genes: HMPREF1388_RS09265

116. 3-oxoacyl-[acyl-carrier-protein] synthase (n-C18:0), EC 2.3.1.41
   H+ + Malonyl-[acyl-carrier protein] + Palmitoyl-ACP (n-C16:0ACP) -> 3-Oxooctadecanoyl-[acyl-carrier protein] + acyl carrier protein + CO2  (cytosol)
   Genes: HMPREF1388_RS09405 and HMPREF1388_RS09410

117. 3-oxoacyl-[acyl-carrier-protein] reductase (n-C18:0), EC 1.1.1.100
   3-Oxooctadecanoyl-[acyl-carrier protein] + H+ + NADPH <-> (R)-3-Hydroxyoctadecanoyl-[acyl-carrier protein] + NADP+  (cytosol)
   Genes: HMPREF1388_RS11070 or HMPREF1388_RS08310

118. 3-hydroxyacyl-[acyl-carrier-protein] dehydratase (n-C18:0), EC 4.2.1.59
   (R)-3-Hydroxyoctadecanoyl-[acyl-carrier protein] -> H2O + trans-octadec-2-enoyl-[acyl-carrier protein]  (cytosol)

119. enoyl-[acyl-carrier-protein] reductase (NADH) (n-C18:0), EC 1.3.1.9
   H+ + NADH + trans-octadec-2-enoyl-[acyl-carrier protein] -> NAD+ + Octadecanoyl-ACP (n-C18:0ACP)  (cytosol)
   Genes: HMPREF1388_RS09265

120. Palmitoyl Coenzyme A Hydrolase
   arachidyl coenzyme A + H2O <-> arachidate + CoA + H+  (cytosol)
   Genes: menI

Genes: HMPREF1388_RS11070, HMPREF1388_RS08310, HMPREF1388_RS09410, HMPREF1388_RS09405, HMPREF1388_RS09265, HMPREF1388_RS04080, HMPREF1388_RS03970, EQW00_RS10915, HMPREF1388_RS10985, WP_002500421.1, HMPREF1388_RS04085, HMPREF1388_RS02240, menI